bin11.mdl (vicru93/Community-scale-metabolic-modelling-in-AD): Pyruvate metabolism
Organism: an organism or community that the file does not name
6 reactions and 12 genes.
The model file names no subsystems; reactions are grouped by the subsystem or pathway that their identifiers have in BiGG, VMH, KEGG or MetaCyc, so a group may be only a fragment of its pathway.

- Oxaloacetate + H+ => CO2 + Pyruvate in the cytosol. oxaloacetate carboxy-lyase (pyruvate-forming) (EC 4.1.1.112, 1.1.1.40, 4.1.1.3, 1.1.1.38), encoded by bin11_IDBA_re-assembly_contigs.fa_assembly.RAST.CDS.916 and bin11_IDBA_re-assembly_contigs.fa_assembly.RAST.CDS.916_mRNA.
- CoA + Pyruvate => Acetyl-CoA + Formate in the cytosol. Acetyl-CoA:formate C-acetyltransferase (EC 2.3.1.54), encoded by bin11_IDBA_re-assembly_contigs.fa_assembly.RAST.CDS.1877 and bin11_IDBA_re-assembly_contigs.fa_assembly.RAST.CDS.1877_mRNA and bin11_IDBA_re-assembly_contigs.fa_assembly.RAST.CDS.1240 and bin11_IDBA_re-assembly_contigs.fa_assembly.RAST.CDS.1240_mRNA.
- NADP + L-Malate => NADPH + CO2 + Pyruvate in the cytosol. (S)-Malate:NADP+ oxidoreductase(oxaloacetate-decarboxylating) (EC 1.1.1.40), encoded by bin11_IDBA_re-assembly_contigs.fa_assembly.RAST.CDS.561_mRNA and bin11_IDBA_re-assembly_contigs.fa_assembly.RAST.CDS.561.
- NAD + Dihydrolipoamide <=> NADH + H+ + Lipoamide in the cytosol. Dihydrolipoamide:NAD+ oxidoreductase (EC 1.8.1.4), encoded by bin11_IDBA_re-assembly_contigs.fa_assembly.RAST.CDS.2240 and bin11_IDBA_re-assembly_contigs.fa_assembly.RAST.CDS.2240_mRNA.
- (R)-S-Lactoylglutathione <=> GSH + 2-Oxopropanal in the cytosol. (R)-S-Lactoylglutathione methylglyoxal-lyase (isomerizing) (EC 4.4.1.5), encoded by bin11_IDBA_re-assembly_contigs.fa_assembly.RAST.CDS.442_mRNA and bin11_IDBA_re-assembly_contigs.fa_assembly.RAST.CDS.442.
- L-Lactate => D-Lactate in the cytosol. lactate racemase (EC 5.1.2.1), no gene assigned.